Pyrimidine catabolism in Streptococcus pneumoniae GA17371
Subsystem of AGORA2 Streptococcus pneumoniae GA17371, a genome-scale metabolic model of Streptococcus pneumoniae GA17371, version 2.01. It holds 7 reactions and 7 genes.

- dCMP + H2O + H+ ⇌ dUMP + Ammonium in the cytosol. DCMP Deaminase (EC 3.5.4.12), encoded by SPAR45_RS07150. Rhea 22927; KEGG R01663; MetaNetX MNXR97185.
- Deoxycytidine + H2O + H+ → Deoxyuridine + Ammonium in the cytosol. Deoxycytidine Deaminase (EC 3.5.4.5), encoded by SPAR45_RS07595. Rhea 13436; KEGG R02485; MetaNetX MNXR97207.
- (S)-dihydroorotate + NAD+ → H+ + NADH + Orotate in the cytosol. NAD dependent dihydoorotic acid dehydrogenase, encoded by 760786.3.1472_10.peg or 760786.3.1473_11.peg.
- dUTP + H2O → dUMP + H+ + Diphosphate in the cytosol. DUTP Diphosphatase (EC 3.6.1.-, 3.6.1.23, 3.6.1.9), encoded by SPAR45_RS03905. Rhea 10251; KEGG R02100; MetaNetX MNXR97822.
- Cytidine + H2O + H+ → Ammonium + Uridine in the cytosol. Cytidine Deaminase (EC 3.5.4.5), encoded by SPAR45_RS07595. Rhea 16072; KEGG R01878; MetaNetX MNXR97039.
- phosphate + Uridine ⇌ alpha-D-Ribose 1-phosphate + uracil in the cytosol. Pyrimidine-Nucleoside Phosphorylase (Uracil) (EC 2.4.2.2, 2.4.2.3), encoded by SPAR45_RS07585 or SPAR45_RS04135. Rhea 24391; KEGG R01876; MetaNetX MNXR103377.
- cytosine + alpha-D-Ribose 1-phosphate ⇌ Cytidine + phosphate in the cytosol. pyrimidine nucleoside phosphorylase cytosine (EC 2.4.2.2), encoded by SPAR45_RS07585. MetaNetX MNXR4547.

Genes: SPAR45_RS07595, SPAR45_RS07150, 760786.3.1472_10.peg, 760786.3.1473_11.peg, SPAR45_RS03905, SPAR45_RS07585, SPAR45_RS04135